One subsystem of Galagan2015 (erolkavvas/iEK1011_materials), a genome-scale metabolic model of Mycobacterium tuberculosis H37Rv: 55 reactions and 47 genes.

- ACCOA + BIOTIN_CO2 => 0.999 BIOT + MALCOA in the cytoplasm. acetyl-CoA/propionyl-CoA carboxylase carboxytransferase subunit: 6 paralogues in Mtb: accD1, accD2, accD3, accD4, accD5, accD6, encoded by accD3 [Rv0904c] or accD1 [Rv2502c] or accD2 [Rv0974c] or accD3 [Rv0904c] or accD4 [Rv3799c] or accD5 [Rv3280] or accD6 [Rv2247].
- Hexanoate + ATP + COA => HEXANOYL_COA + PPi + AMP in the cytoplasm. fadD1 - fadD34, encoded by fadD34 [Rv0035] or fadD10 [Rv0099] or fadD7 [Rv0119] or fadD5 [Rv0166] or fadD4 [Rv0214] or fadD2 [Rv0270] or Rv0275c or fadD30 [Rv0404] or fadD8 [Rv0551c] or Rv0852 or fadD14 [Rv1058] or fadD21 [Rv1185c] or fadD36 [Rv1193] or fadD6 [Rv1206] or mbtM [Rv1345] or fadD12 [Rv1427c] or fadD25 [Rv1521] or fadD24 [Rv1529] or fadD1 [Rv1750c] or fadD31 [Rv1925] or fadD15 [Rv2187] or fadD35 [Rv2505c] or fadD9 [Rv2590] or fadD26 [Rv2930] or fadD28 [Rv2941] or fadD22 [Rv2948c] or fadD29 [Rv2950c] or fadD13 [Rv3089] or fadD17 [Rv3506] or fadD18 [Rv3513c] or fadD19 [Rv3515c] or fadD3 [Rv3561] or fadD32 [Rv3801c] or fadD23 [Rv3826].
- COA + HEXANOYL_ACP <=> HEXANOYL_COA + ACP in the cytoplasm. transacylase fabD or fabD2 and acyl carrier protein AcpM, encoded by (fabD [Rv2243] or fabD2 [Rv0649]) and acpM [Rv2244].
- ACCOA + ACP <=> COA + ACACP in the cytoplasm. transacylase fabD or fabD2 and acyl carrier protein AcpM, encoded by (fabD [Rv2243] or fabD2 [Rv0649]) and acpM [Rv2244].
- 2 MALACP + 4 NADPH + ACACP => 4 NADP + 2 CO2 + HEXANOYL_ACP + 2 ACP in the cytoplasm. fatty acid synthase, FAS-1, encoded by fas [Rv2524c].
- COA + TETRADECANOYL_ACP <=> TETRADECANOYL_COA + ACP in the cytoplasm. transacylase fabD or fabD2 and acyl carrier protein AcpM, encoded by (fabD [Rv2243] or fabD2 [Rv0649]) and acpM [Rv2244].
- COA + HEXADECANOYL_ACP <=> HEXADECANOYL_COA + ACP in the cytoplasm. transacylase fabD or fabD2 and acyl carrier protein AcpM, encoded by (fabD [Rv2243] or fabD2 [Rv0649]) and acpM [Rv2244].
- COA + 9_HEXADECENOYL_ACP <=> 9_HEXADECENOYL_COA + ACP in the cytoplasm. transacylase fabD or fabD2 and acyl carrier protein AcpM, encoded by (fabD [Rv2243] or fabD2 [Rv0649]) and acpM [Rv2244].
- OCTADECANOYL_ACP + COA <=> OCTADECANOYL_COA + ACP in the cytoplasm. transacylase fabD or fabD2 and acyl carrier protein AcpM, encoded by (fabD [Rv2243] or fabD2 [Rv0649]) and acpM [Rv2244].
- 9_OCTADECENOYL_ACP + COA <=> 9_OCTADECENOYL_COA + ACP in the cytoplasm. transacylase fabD or fabD2 and acyl carrier protein AcpM, encoded by (fabD [Rv2243] or fabD2 [Rv0649]) and acpM [Rv2244].
- COA + EICOSANOYL_ACP <=> EICOSANOYL_COA + ACP in the cytoplasm. transacylase fabD or fabD2 and acyl carrier protein AcpM, encoded by (fabD [Rv2243] or fabD2 [Rv0649]) and acpM [Rv2244].
- DOCOSANOYL_ACP + COA <=> ACP + DOCOSANOYL_COA in the cytoplasm. transacylase fabD or fabD2 and acyl carrier protein AcpM, encoded by (fabD [Rv2243] or fabD2 [Rv0649]) and acpM [Rv2244].
- COA + TETRACOSANOYL_ACP <=> TETRACOSANOYL_COA + ACP in the cytoplasm. transacylase fabD or fabD2 and acyl carrier protein AcpM, encoded by (fabD [Rv2243] or fabD2 [Rv0649]) and acpM [Rv2244].
- HEXACOSANOYL_ACP + COA <=> HEXACOSANOYL_COA + ACP in the cytoplasm. transacylase fabD or fabD2 and acyl carrier protein AcpM, encoded by (fabD [Rv2243] or fabD2 [Rv0649]) and acpM [Rv2244].
- COA + OCTACOSANOYL_ACP <=> OCTACOSANOYL_COA + ACP in the cytoplasm. transacylase fabD or fabD2 and acyl carrier protein AcpM, encoded by (fabD [Rv2243] or fabD2 [Rv0649]) and acpM [Rv2244].
- NONADECANOYL_ACP + COA <=> NONADECANOYL_COA + ACP in the cytoplasm. transacylase fabD or fabD2 and acyl carrier protein AcpM, encoded by (fabD [Rv2243] or fabD2 [Rv0649]) and acpM [Rv2244].
- HEPTADECANOYL_ACP + COA <=> HEPTADECANOYL_COA + ACP in the cytoplasm. transacylase fabD or fabD2 and acyl carrier protein AcpM, encoded by (fabD [Rv2243] or fabD2 [Rv0649]) and acpM [Rv2244].
- PENTADECANOYL_ACP + COA <=> PENTADECANOYL_COA + ACP in the cytoplasm. transacylase fabD or fabD2 and acyl carrier protein AcpM, encoded by (fabD [Rv2243] or fabD2 [Rv0649]) and acpM [Rv2244].
- PROPIONYLCOA + ACP => PROPIONYLACP + COA in the cytoplasm. transacylase fabD or fabD2 and acyl carrier protein AcpM, encoded by (fabD [Rv2243] or fabD2 [Rv0649]) and acpM [Rv2244].
- 6 MALACP + PROPIONYLACP + 12 NADPH => PENTADECANOYL_ACP + 12 NADP + 6 CO2 + 6 ACP in the cytoplasm. fatty acid synthase, FAS-1, encoded by fas [Rv2524c].
- MALACP + PENTADECANOYL_ACP + 2 NADPH => HEPTADECANOYL_ACP + 2 NADP + CO2 + ACP in the cytoplasm. fatty acid synthase, FAS-1, encoded by fas [Rv2524c].
- HEPTADECANOYL_ACP + MALACP + 2 NADPH => NONADECANOYL_ACP + 2 NADP + CO2 + ACP in the cytoplasm. fatty acid synthase, FAS-1, encoded by fas [Rv2524c].
- BIOTIN_CO2 + HEXACOSANOYL_COA => BIOT + HEXACOSANOYL_COA_CO2 in the cytoplasm. hexacosanoyl-CoA carboxylase, accA3, accD4 and accD5, encoded by accD5 [Rv3280] and accD4 [Rv3799c] and accA3 [Rv3285].
- MAS + HEXADECANOYL_COA => HEXADECANOYL_MAS + COA in the cytoplasm. R646, encoded by mas [Rv2940c].
- 6 SMMALONYLCOA + HEXADECANOYL_MAS + 12 NADPH => MAS + PTHIOCERANOYL_COA + 5 COA + 12 NADP + 6 CO2 in the cytoplasm. polyketide synthase, pks2, encoded by pks2 [Rv3825c].
- MAS + 0.25 DOCOSANOYL_ACP + 0.25 OCTACOSANOYL_ACP + 0.25 EICOSANOYL_ACP + 0.25 TETRACOSANOYL_ACP => ACYL_MAS + ACP in the cytoplasm. acyl-CoA-mas transacylase, encoded by fadD28 [Rv2941].
- ACYL_MAS + 4 SMMALONYLCOA + 8 NADPH => MYCOCEROSOYL_MAS + 4 COA + 8 NADP + 4 CO2 in the cytoplasm. Mycocerosic acid synthase, mas, encoded by mas [Rv2940c].
- 8 SMMALONYLCOA + HEXADECANOYL_MAS + 15 NADPH => MAS + HYDROXYPHTHIOCERANOYL_COA + 7 COA + 15 NADP + 8 CO2 in the cytoplasm. polyketide synthase, pks2, encoded by pks2 [Rv3825c].
- 4 MALACP + 8 NADPH + ACACP => OCTANOYL_ACP + 8 NADP + 4 CO2 + 4 ACP in the cytoplasm. R497b, encoded by fas [Rv2524c].
- 6 MALACP + 12 NADPH + ACACP => 12 NADP + 6 CO2 + TETRADECANOYL_ACP + 6 ACP in the cytoplasm. fatty acid synthase, FAS-1, encoded by fas [Rv2524c].
- 7 MALACP + 14 NADPH + ACACP => 14 NADP + 7 CO2 + 7 ACP + HEXADECANOYL_ACP in the cytoplasm. fatty acid synthase, FAS-1, encoded by fas [Rv2524c].
- SMMALONYLCOA + 2 NADPH + HEXADECANOYL_ACP => TUBERCULOSTEROYL_ACP + COA + 2 NADP + CO2 in the cytoplasm. Mycocerosic acid synthase, mas, encoded by mas [Rv2940c].
- 7 MALACP + 13 NADPH + ACACP => 13 NADP + 7 CO2 + 9_HEXADECENOYL_ACP + 7 ACP in the cytoplasm. fatty acid synthase, FAS-1, encoded by fas [Rv2524c].
- 8 MALACP + 16 NADPH + ACACP => OCTADECANOYL_ACP + 16 NADP + 8 CO2 + 8 ACP in the cytoplasm. fatty acid synthase, FAS-1, encoded by fas [Rv2524c].
- 8 MALACP + 15 NADPH + ACACP => 9_OCTADECENOYL_ACP + 15 NADP + 8 CO2 + 8 ACP in the cytoplasm. fatty acid synthase, FAS-1, encoded by fas [Rv2524c].
- 9 MALACP + 18 NADPH + ACACP => 18 NADP + 9 CO2 + EICOSANOYL_ACP + 9 ACP in the cytoplasm. fatty acid synthase, FAS-1, encoded by fas [Rv2524c].
- 10 MALACP + 20 NADPH + ACACP => DOCOSANOYL_ACP + 20 NADP + 10 CO2 + 10 ACP in the cytoplasm. fatty acid synthase, FAS-1, encoded by fas [Rv2524c].
- 11 MALACP + 22 NADPH + ACACP => 22 NADP + 11 CO2 + 11 ACP + TETRACOSANOYL_ACP in the cytoplasm. fatty acid synthase, FAS-1, encoded by fas [Rv2524c].
- 12 MALACP + 24 NADPH + ACACP => HEXACOSANOYL_ACP + 24 NADP + 12 CO2 + 12 ACP in the cytoplasm. fatty acid synthase, FAS-1, encoded by fas [Rv2524c].
- 13 MALACP + 26 NADPH + ACACP => OCTACOSANOYL_ACP + 26 NADP + 13 CO2 + 13 ACP in the cytoplasm. fatty acid synthase, FAS-1, encoded by fas [Rv2524c].
- ATP + DECANOATE + COA => DECANOYL_COA + PPi + AMP in the cytoplasm. fadD1 - fadD34, encoded by fadD34 [Rv0035] or fadD10 [Rv0099] or fadD7 [Rv0119] or fadD5 [Rv0166] or fadD4 [Rv0214] or fadD2 [Rv0270] or Rv0275c or fadD30 [Rv0404] or fadD8 [Rv0551c] or Rv0852 or fadD14 [Rv1058] or fadD21 [Rv1185c] or fadD36 [Rv1193] or fadD6 [Rv1206] or mbtM [Rv1345] or fadD12 [Rv1427c] or fadD25 [Rv1521] or fadD24 [Rv1529] or fadD1 [Rv1750c] or fadD31 [Rv1925] or fadD15 [Rv2187] or fadD35 [Rv2505c] or fadD9 [Rv2590] or fadD26 [Rv2930] or fadD28 [Rv2941] or fadD22 [Rv2948c] or fadD29 [Rv2950c] or fadD13 [Rv3089] or fadD17 [Rv3506] or fadD18 [Rv3513c] or fadD19 [Rv3515c] or fadD3 [Rv3561] or fadD32 [Rv3801c] or fadD23 [Rv3826].
- ATP + DODECANOATE + COA => DODECANOYL_COA + PPi + AMP in the cytoplasm. fadD1 - fadD34, encoded by fadD34 [Rv0035] or fadD10 [Rv0099] or fadD7 [Rv0119] or fadD5 [Rv0166] or fadD4 [Rv0214] or fadD2 [Rv0270] or Rv0275c or fadD30 [Rv0404] or fadD8 [Rv0551c] or Rv0852 or fadD14 [Rv1058] or fadD21 [Rv1185c] or fadD36 [Rv1193] or fadD6 [Rv1206] or mbtM [Rv1345] or fadD12 [Rv1427c] or fadD25 [Rv1521] or fadD24 [Rv1529] or fadD1 [Rv1750c] or fadD31 [Rv1925] or fadD15 [Rv2187] or fadD35 [Rv2505c] or fadD9 [Rv2590] or fadD26 [Rv2930] or fadD28 [Rv2941] or fadD22 [Rv2948c] or fadD29 [Rv2950c] or fadD13 [Rv3089] or fadD17 [Rv3506] or fadD18 [Rv3513c] or fadD19 [Rv3515c] or fadD3 [Rv3561] or fadD32 [Rv3801c] or fadD23 [Rv3826].
- TETRADECANOATE + ATP + COA => TETRADECANOYL_COA + PPi + AMP in the cytoplasm. fadD1 - fadD34, encoded by fadD34 [Rv0035] or fadD10 [Rv0099] or fadD7 [Rv0119] or fadD5 [Rv0166] or fadD4 [Rv0214] or fadD2 [Rv0270] or Rv0275c or fadD30 [Rv0404] or fadD8 [Rv0551c] or Rv0852 or fadD14 [Rv1058] or fadD21 [Rv1185c] or fadD36 [Rv1193] or fadD6 [Rv1206] or mbtM [Rv1345] or fadD12 [Rv1427c] or fadD25 [Rv1521] or fadD24 [Rv1529] or fadD1 [Rv1750c] or fadD31 [Rv1925] or fadD15 [Rv2187] or fadD35 [Rv2505c] or fadD9 [Rv2590] or fadD26 [Rv2930] or fadD28 [Rv2941] or fadD22 [Rv2948c] or fadD29 [Rv2950c] or fadD13 [Rv3089] or fadD17 [Rv3506] or fadD18 [Rv3513c] or fadD19 [Rv3515c] or fadD3 [Rv3561] or fadD32 [Rv3801c] or fadD23 [Rv3826].
- ATP + HEXADECANOATE + COA => HEXADECANOYL_COA + PPi + AMP in the cytoplasm. fadD1 - fadD34, encoded by fadD34 [Rv0035] or fadD10 [Rv0099] or fadD7 [Rv0119] or fadD5 [Rv0166] or fadD4 [Rv0214] or fadD2 [Rv0270] or Rv0275c or fadD30 [Rv0404] or fadD8 [Rv0551c] or Rv0852 or fadD14 [Rv1058] or fadD21 [Rv1185c] or fadD36 [Rv1193] or fadD6 [Rv1206] or mbtM [Rv1345] or fadD12 [Rv1427c] or fadD25 [Rv1521] or fadD24 [Rv1529] or fadD1 [Rv1750c] or fadD31 [Rv1925] or fadD15 [Rv2187] or fadD35 [Rv2505c] or fadD9 [Rv2590] or fadD26 [Rv2930] or fadD28 [Rv2941] or fadD22 [Rv2948c] or fadD29 [Rv2950c] or fadD13 [Rv3089] or fadD17 [Rv3506] or fadD18 [Rv3513c] or fadD19 [Rv3515c] or fadD3 [Rv3561] or fadD32 [Rv3801c] or fadD23 [Rv3826].
- ATP + COA + 9_HEXADECENOATE => 9_HEXADECENOYL_COA + PPi + AMP in the cytoplasm. fadD1 - fadD34, encoded by fadD34 [Rv0035] or fadD10 [Rv0099] or fadD7 [Rv0119] or fadD5 [Rv0166] or fadD4 [Rv0214] or fadD2 [Rv0270] or Rv0275c or fadD30 [Rv0404] or fadD8 [Rv0551c] or Rv0852 or fadD14 [Rv1058] or fadD21 [Rv1185c] or fadD36 [Rv1193] or fadD6 [Rv1206] or mbtM [Rv1345] or fadD12 [Rv1427c] or fadD25 [Rv1521] or fadD24 [Rv1529] or fadD1 [Rv1750c] or fadD31 [Rv1925] or fadD15 [Rv2187] or fadD35 [Rv2505c] or fadD9 [Rv2590] or fadD26 [Rv2930] or fadD28 [Rv2941] or fadD22 [Rv2948c] or fadD29 [Rv2950c] or fadD13 [Rv3089] or fadD17 [Rv3506] or fadD18 [Rv3513c] or fadD19 [Rv3515c] or fadD3 [Rv3561] or fadD32 [Rv3801c] or fadD23 [Rv3826].
- ATP + OCTADECANOATE + COA => OCTADECANOYL_COA + PPi + AMP in the cytoplasm. fadD1 - fadD34, encoded by fadD34 [Rv0035] or fadD10 [Rv0099] or fadD7 [Rv0119] or fadD5 [Rv0166] or fadD4 [Rv0214] or fadD2 [Rv0270] or Rv0275c or fadD30 [Rv0404] or fadD8 [Rv0551c] or Rv0852 or fadD14 [Rv1058] or fadD21 [Rv1185c] or fadD36 [Rv1193] or fadD6 [Rv1206] or mbtM [Rv1345] or fadD12 [Rv1427c] or fadD25 [Rv1521] or fadD24 [Rv1529] or fadD1 [Rv1750c] or fadD31 [Rv1925] or fadD15 [Rv2187] or fadD35 [Rv2505c] or fadD9 [Rv2590] or fadD26 [Rv2930] or fadD28 [Rv2941] or fadD22 [Rv2948c] or fadD29 [Rv2950c] or fadD13 [Rv3089] or fadD17 [Rv3506] or fadD18 [Rv3513c] or fadD19 [Rv3515c] or fadD3 [Rv3561] or fadD32 [Rv3801c] or fadD23 [Rv3826].
- ATP + COA + 9_OCTADECENOATE => 9_OCTADECENOYL_COA + PPi + AMP in the cytoplasm. fadD1 - fadD34, encoded by fadD34 [Rv0035] or fadD10 [Rv0099] or fadD7 [Rv0119] or fadD5 [Rv0166] or fadD4 [Rv0214] or fadD2 [Rv0270] or Rv0275c or fadD30 [Rv0404] or fadD8 [Rv0551c] or Rv0852 or fadD14 [Rv1058] or fadD21 [Rv1185c] or fadD36 [Rv1193] or fadD6 [Rv1206] or mbtM [Rv1345] or fadD12 [Rv1427c] or fadD25 [Rv1521] or fadD24 [Rv1529] or fadD1 [Rv1750c] or fadD31 [Rv1925] or fadD15 [Rv2187] or fadD35 [Rv2505c] or fadD9 [Rv2590] or fadD26 [Rv2930] or fadD28 [Rv2941] or fadD22 [Rv2948c] or fadD29 [Rv2950c] or fadD13 [Rv3089] or fadD17 [Rv3506] or fadD18 [Rv3513c] or fadD19 [Rv3515c] or fadD3 [Rv3561] or fadD32 [Rv3801c] or fadD23 [Rv3826].
- ATP + EICOSANOATE + COA => EICOSANOYL_COA + PPi + AMP in the cytoplasm. fadD1 - fadD34, encoded by fadD34 [Rv0035] or fadD10 [Rv0099] or fadD7 [Rv0119] or fadD5 [Rv0166] or fadD4 [Rv0214] or fadD2 [Rv0270] or Rv0275c or fadD30 [Rv0404] or fadD8 [Rv0551c] or Rv0852 or fadD14 [Rv1058] or fadD21 [Rv1185c] or fadD36 [Rv1193] or fadD6 [Rv1206] or mbtM [Rv1345] or fadD12 [Rv1427c] or fadD25 [Rv1521] or fadD24 [Rv1529] or fadD1 [Rv1750c] or fadD31 [Rv1925] or fadD15 [Rv2187] or fadD35 [Rv2505c] or fadD9 [Rv2590] or fadD26 [Rv2930] or fadD28 [Rv2941] or fadD22 [Rv2948c] or fadD29 [Rv2950c] or fadD13 [Rv3089] or fadD17 [Rv3506] or fadD18 [Rv3513c] or fadD19 [Rv3515c] or fadD3 [Rv3561] or fadD32 [Rv3801c] or fadD23 [Rv3826].
- ATP + COA + Docosanoate => PPi + AMP + DOCOSANOYL_COA in the cytoplasm. fadD1 - fadD34, encoded by fadD34 [Rv0035] or fadD10 [Rv0099] or fadD7 [Rv0119] or fadD5 [Rv0166] or fadD4 [Rv0214] or fadD2 [Rv0270] or Rv0275c or fadD30 [Rv0404] or fadD8 [Rv0551c] or Rv0852 or fadD14 [Rv1058] or fadD21 [Rv1185c] or fadD36 [Rv1193] or fadD6 [Rv1206] or mbtM [Rv1345] or fadD12 [Rv1427c] or fadD25 [Rv1521] or fadD24 [Rv1529] or fadD1 [Rv1750c] or fadD31 [Rv1925] or fadD15 [Rv2187] or fadD35 [Rv2505c] or fadD9 [Rv2590] or fadD26 [Rv2930] or fadD28 [Rv2941] or fadD22 [Rv2948c] or fadD29 [Rv2950c] or fadD13 [Rv3089] or fadD17 [Rv3506] or fadD18 [Rv3513c] or fadD19 [Rv3515c] or fadD3 [Rv3561] or fadD32 [Rv3801c] or fadD23 [Rv3826].
- ATP + tetracosanoate + COA => TETRACOSANOYL_COA + PPi + AMP in the cytoplasm. fadD1 - fadD34, encoded by fadD34 [Rv0035] or fadD10 [Rv0099] or fadD7 [Rv0119] or fadD5 [Rv0166] or fadD4 [Rv0214] or fadD2 [Rv0270] or Rv0275c or fadD30 [Rv0404] or fadD8 [Rv0551c] or Rv0852 or fadD14 [Rv1058] or fadD21 [Rv1185c] or fadD36 [Rv1193] or fadD6 [Rv1206] or mbtM [Rv1345] or fadD12 [Rv1427c] or fadD25 [Rv1521] or fadD24 [Rv1529] or fadD1 [Rv1750c] or fadD31 [Rv1925] or fadD15 [Rv2187] or fadD35 [Rv2505c] or fadD9 [Rv2590] or fadD26 [Rv2930] or fadD28 [Rv2941] or fadD22 [Rv2948c] or fadD29 [Rv2950c] or fadD13 [Rv3089] or fadD17 [Rv3506] or fadD18 [Rv3513c] or fadD19 [Rv3515c] or fadD3 [Rv3561] or fadD32 [Rv3801c] or fadD23 [Rv3826].
- ATP + COA + HEXACOSANOATE => PPi + HEXACOSANOYL_COA + AMP in the cytoplasm. fadD1 - fadD34, encoded by fadD34 [Rv0035] or fadD10 [Rv0099] or fadD7 [Rv0119] or fadD5 [Rv0166] or fadD4 [Rv0214] or fadD2 [Rv0270] or Rv0275c or fadD30 [Rv0404] or fadD8 [Rv0551c] or Rv0852 or fadD14 [Rv1058] or fadD21 [Rv1185c] or fadD36 [Rv1193] or fadD6 [Rv1206] or mbtM [Rv1345] or fadD12 [Rv1427c] or fadD25 [Rv1521] or fadD24 [Rv1529] or fadD1 [Rv1750c] or fadD31 [Rv1925] or fadD15 [Rv2187] or fadD35 [Rv2505c] or fadD9 [Rv2590] or fadD26 [Rv2930] or fadD28 [Rv2941] or fadD22 [Rv2948c] or fadD29 [Rv2950c] or fadD13 [Rv3089] or fadD17 [Rv3506] or fadD18 [Rv3513c] or fadD19 [Rv3515c] or fadD3 [Rv3561] or fadD32 [Rv3801c] or fadD23 [Rv3826].
- PENTADECANOATE + ATP + COA => PPi + PENTADECANOYL_COA + AMP in the cytoplasm. fadD1 - fadD34, encoded by fadD34 [Rv0035] or fadD10 [Rv0099] or fadD7 [Rv0119] or fadD5 [Rv0166] or fadD4 [Rv0214] or fadD2 [Rv0270] or Rv0275c or fadD30 [Rv0404] or fadD8 [Rv0551c] or Rv0852 or fadD14 [Rv1058] or fadD21 [Rv1185c] or fadD36 [Rv1193] or fadD6 [Rv1206] or mbtM [Rv1345] or fadD12 [Rv1427c] or fadD25 [Rv1521] or fadD24 [Rv1529] or fadD1 [Rv1750c] or fadD31 [Rv1925] or fadD15 [Rv2187] or fadD35 [Rv2505c] or fadD9 [Rv2590] or fadD26 [Rv2930] or fadD28 [Rv2941] or fadD22 [Rv2948c] or fadD29 [Rv2950c] or fadD13 [Rv3089] or fadD17 [Rv3506] or fadD18 [Rv3513c] or fadD19 [Rv3515c] or fadD3 [Rv3561] or fadD32 [Rv3801c] or fadD23 [Rv3826].
- ATP + COA + HEPTADECANOATE => HEPTADECANOYL_COA + PPi + AMP in the cytoplasm. fadD1 - fadD34, encoded by fadD34 [Rv0035] or fadD10 [Rv0099] or fadD7 [Rv0119] or fadD5 [Rv0166] or fadD4 [Rv0214] or fadD2 [Rv0270] or Rv0275c or fadD30 [Rv0404] or fadD8 [Rv0551c] or Rv0852 or fadD14 [Rv1058] or fadD21 [Rv1185c] or fadD36 [Rv1193] or fadD6 [Rv1206] or mbtM [Rv1345] or fadD12 [Rv1427c] or fadD25 [Rv1521] or fadD24 [Rv1529] or fadD1 [Rv1750c] or fadD31 [Rv1925] or fadD15 [Rv2187] or fadD35 [Rv2505c] or fadD9 [Rv2590] or fadD26 [Rv2930] or fadD28 [Rv2941] or fadD22 [Rv2948c] or fadD29 [Rv2950c] or fadD13 [Rv3089] or fadD17 [Rv3506] or fadD18 [Rv3513c] or fadD19 [Rv3515c] or fadD3 [Rv3561] or fadD32 [Rv3801c] or fadD23 [Rv3826].
- ATP + NONADECANOATE + COA => NONADECANOYL_COA + PPi + AMP in the cytoplasm. fadD1 - fadD34, encoded by fadD34 [Rv0035] or fadD10 [Rv0099] or fadD7 [Rv0119] or fadD5 [Rv0166] or fadD4 [Rv0214] or fadD2 [Rv0270] or Rv0275c or fadD30 [Rv0404] or fadD8 [Rv0551c] or Rv0852 or fadD14 [Rv1058] or fadD21 [Rv1185c] or fadD36 [Rv1193] or fadD6 [Rv1206] or mbtM [Rv1345] or fadD12 [Rv1427c] or fadD25 [Rv1521] or fadD24 [Rv1529] or fadD1 [Rv1750c] or fadD31 [Rv1925] or fadD15 [Rv2187] or fadD35 [Rv2505c] or fadD9 [Rv2590] or fadD26 [Rv2930] or fadD28 [Rv2941] or fadD22 [Rv2948c] or fadD29 [Rv2950c] or fadD13 [Rv3089] or fadD17 [Rv3506] or fadD18 [Rv3513c] or fadD19 [Rv3515c] or fadD3 [Rv3561] or fadD32 [Rv3801c] or fadD23 [Rv3826].
- COA => MAS in the cytoplasm. holo-MAS synthesis - artificial reaction, no gene assigned.

Subsystem: Lipid metabolism